Cardiolipin Biosynthesis CL(i-13:0/i-14:0/i-14:0/a-25:0) (SMP0057688, PW058613)

Organism: Homo sapiens
Category: Disease

Summary:
Cardiolipin (CL) is an important component of the inner mitochondrial membrane where it constitutes about 20% of the total lipid composition. It is essential for the optimal function of numerous enzymes that are involved in mitochondrial energy metabolism. (Wikipedia) Cardiolipin biosynthesis occurs mainly in the mitochondria, but there also exists an alternative synthesis route for CDP-diacylglycerol that takes place in the endoplasmic reticulum. This second route may supplement this pathway. All membrane-localized enzymes are coloured dark green in the image. First, dihydroxyacetone phosphate (or glycerone phosphate) from glycolysis is used by the cytosolic enzyme glycerol-3-phosphate dehydrogenase [NAD(+)] to synthesize sn-glycerol 3-phosphate. Second, the mitochondrial outer membrane enzyme glycerol-3-phosphate acyltransferase esterifies an acyl-group to the sn-1 position of sn-glycerol 3-phosphate to form 1-acyl-sn-glycerol 3-phosphate (lysophosphatidic acid or LPA). Third, the enzyme 1-acyl-sn-glycerol-3-phosphate acyltransferase converts LPA into phosphatidic acid (PA or 1,2-diacyl-sn-glycerol 3-phosphate) by esterifying an acyl-group to the sn-2 position of the glycerol backbone. PA is then transferred to the inner mitochondrial membrane to continue cardiolipin synthesis. Fourth, magnesium-dependent phosphatidate cytidylyltransferase catalyzes the conversion of PA into CDP-diacylglycerol. Fifth, CDP-diacylglycerol--glycerol-3-phosphate 3-phosphatidyltransferase synthesizes phosphatidylglycerophosphate (PGP). Sixth, phosphatidylglycerophosphatase and protein-tyrosine phosphatase dephosphorylates PGP to form phosphatidylglycerol (PG). Last, cardiolipin synthase catalyzes the synthesis of cardiolipin by transferring a phosphatidyl group from a second CDP-diacylglycerol to PG. It requires a divalent metal cation cofactor. Newly synthesized cardiolipins undergo remodeling, a process carried out by the enzyme tafazzin. A mutated tafazzin gene disrupts this post-synthetic remodeling and causes Barth syndrome (BTHS), an X-linked human disease (PMID: 16973164). BTHS patients seem to lack acyl specificity and consequently, many potential cardiolipin species can exist (PMID: 16226238).

Steps:
1. NADH + Dihydroxyacetone phosphate + Hydrogen Ion => NAD + Glycerol 3-phosphate; catalysed by Glycerol-3-phosphate dehydrogenase [NAD(+)], cytoplasmic (GPD1)
2. Isotridecanoyl-CoA + Glycerol 3-phosphate => Coenzyme A + LPA(i-13:0/0:0); catalysed by Glycerol-3-phosphate acyltransferase 1, mitochondrial (GPAM)
3. LPA(i-13:0/0:0) + Isotetradecanoyl-CoA => Coenzyme A + PA(i-13:0/i-14:0); catalysed by 1-acyl-sn-glycerol-3-phosphate acyltransferase epsilon (AGPAT5)
4. Cytidine triphosphate + PA(i-13:0/i-14:0) => CDP-DG(i-13:0/i-14:0) + Pyrophosphate; catalysed by Phosphatidate cytidylyltransferase 2 (CDS2); EC 2.7.7.41
5. CDP-DG(i-13:0/i-14:0) + Glycerol 3-phosphate => Cytidine monophosphate + PGP(i-13:0/i-14:0); catalysed by CDP-diacylglycerol--glycerol-3-phosphate 3-phosphatidyltransferase, mitochondrial (PGS1); EC 2.7.8.5
6. Water + PGP(i-13:0/i-14:0) => Phosphate + PG(i-13:0/i-14:0); catalysed by Phosphatidylglycerophosphatase and protein-tyrosine phosphatase 1 (PTPMT1)
7. CDP-DG(i-14:0/a-25:0) + PG(i-13:0/i-14:0) => Cytidine monophosphate + CL(i-13:0/i-14:0/i-14:0/a-25:0); catalysed by Cardiolipin synthase (CRLS1)

Linked pathways:
Glycolysis via Dihydroxyacetone phosphate

Proteins:
Phosphatidate cytidylyltransferase 2 (CDS2, O95674); Cardiolipin synthase (CRLS1, Q9UJA2); CDP-diacylglycerol--glycerol-3-phosphate 3-phosphatidyltransferase, mitochondrial (PGS1, Q32NB8); Glycerol-3-phosphate acyltransferase 1, mitochondrial (GPAM, Q9HCL2); Glycerol-3-phosphate dehydrogenase [NAD(+)], cytoplasmic (GPD1, P21695); Phosphatidylglycerophosphatase and protein-tyrosine phosphatase 1 (PTPMT1, Q8WUK0); 1-acyl-sn-glycerol-3-phosphate acyltransferase epsilon (AGPAT5, Q9NUQ2)

Metabolites:
CDP-DG(i-13:0/i-14:0); CDP-DG(i-14:0/a-25:0); CL(i-13:0/i-14:0/i-14:0/a-25:0); Coenzyme A; Cytidine monophosphate; Cytidine triphosphate; Dihydroxyacetone phosphate; Glycerol 3-phosphate; Hydrogen Ion; Isotetradecanoyl-CoA; Isotridecanoyl-CoA; LPA(i-13:0/0:0); NAD; NADH; PA(i-13:0/i-14:0); PG(i-13:0/i-14:0); PGP(i-13:0/i-14:0); Phosphate; Pyrophosphate; Water

References:
PMID 16678169, PMID 21173190, PMID 22409430, PMID 18238778, PMID 16460752, PMID 24549054, PMID 7772607, PMID 14702039, PMID 17974005